1196191.3 (emmamglass/PATHGENN): Purine metabolism
Organism: Listeria monocytogenes serotype 1/2a str. 10-1321
74 reactions and 89 genes.
The model file names no subsystems; reactions are grouped by the subsystem or pathway that their identifiers have in BiGG, VMH, KEGG or MetaCyc, so a group may be only a fragment of its pathway.
Gene identifiers with a prefix, such as lmo:lmo2155, appear to be sequence matches in KEGG and can belong to other species.

1. 2'-Deoxyguanosine 5'-diphosphate:oxidized-thioredoxin (rxn30429_c), EC 1.17.4.1
   GDP + trdrd <-> dGDP + H2O + trdox  (cytosol)
   Genes: lmo:lmo2155 or lmo:lmo2154 or naa:Nps_03390

2. dATP:pyruvate O2-phosphotransferase (rxn35430_c), EC 2.7.1.40
   Phosphoenolpyruvate + H+ + dGDP <-> dGTP + Pyruvate  (cytosol)
   Genes: lmo:lmo1570

3. GTP:pyruvate 2-O-phosphotransferase (rxn35442_c), EC 2.7.1.40
   GDP + Phosphoenolpyruvate + H+ <-> Pyruvate + GTP  (cytosol)
   Genes: lmo:lmo1570

4. dATP:pyruvate 2-O-phosphotransferase (rxn35439_c), EC 2.7.1.40
   Phosphoenolpyruvate + H+ + dADP <-> dATP + Pyruvate  (cytosol)
   Genes: lmo:lmo1570

5. Dadp Phosphotransferase (rxn31847_c), EC 2.7.4.6
   ATP + dADP <-> ADP + dATP  (cytosol)
   Genes: lmo:lmo1929

6. dGTP triphosphohydrolase (rxn01352_c), EC 3.1.5.1
   H2O + dGTP <-> Triphosphate + Deoxyguanosine + H+  (cytosol)
   Genes: lmo:lmo2657

7. 2'-Deoxyguanosine 5'-triphosphate diphosphohydrolase (rxn32974_c), EC 3.6.1.-, 3.6.1.19
   H2O + dGTP -> PPi + 2 H+ + dGMP  (cytosol)
   Genes: gct:GC56T3_0826 or lmn:LM5578_1312 or ntr:B0W44_04475

8. 2'-Deoxyguanosine 5'-monophosphate phosphohydrolase (rxn32378_c), EC 3.1.3.5
   dGMP + H2O -> Deoxyguanosine + Phosphate  (cytosol)
   Genes: prq:CYG50_02685 or pdh:B9T62_01610 or lmr:LMR479A_0138 or bih:BIP78_1623 or pbut:DTO10_09525

9. Dgmp Phosphotransferase (rxn32939_c), EC 2.7.4.12, 2.7.4.8
   ATP + H+ + dGMP <-> ADP + dGDP  (cytosol)
   Genes: lmn:LM5578_2029

10. Dgdp Phosphotransferase (rxn33383_c), EC 2.7.4.6
   ATP + dGDP <-> ADP + dGTP  (cytosol)
   Genes: lmo:lmo1929

11. 2'-Deoxyadenosine 5'-diphosphate:oxidized-thioredoxin (rxn30428_c), EC 1.17.4.1
   ADP + trdrd <-> dADP + H2O + trdox  (cytosol)
   Genes: lmo:lmo2155 or lmo:lmo2154 or naa:Nps_03390

12. Atp:Damp Phosphotransferase (rxn32473_c), EC 2.7.4.11, 2.7.4.3
   ATP + H+ + dAMP <-> ADP + dADP  (cytosol)
   Genes: lmo:lmo2611

13. Gtp Diphosphokinase (rxn33193_c), EC 2.7.6.5
   ATP + GTP <-> Guanosine 5'-triphosphate,3'-diphosphate + AMP + 2 H+  (cytosol)
   Genes: lmn:LM5578_0881 or lmo:lmo0967 or lmo:lmo1523

14. Guanosine-5'-Triphosphate,3'-Diphosphate Pyrophosphatase (rxn33412_c), EC 3.6.1.11, 3.6.1.40
   H2O + Guanosine 5'-triphosphate,3'-diphosphate -> Phosphate + H+ + Guanosine 3',5'-bis(diphosphate)  (cytosol)
   Genes: tav:G4V39_10830

15. Guanosine-3',5'-bis(diphosphate) 3'-pyrophosphohydrolase (rxn33062_c), EC 3.1.7.2
   Guanosine 3',5'-bis(diphosphate) + H2O -> PPi + GDP  (cytosol)
   Genes: bmd:BMD_2402 or lmo:lmo1523

16. Adenylate Cyclase, Nucleus (rxn35429_c), EC 4.6.1.1
   ATP -> cAMP + PPi + H+  (cytosol)
   Genes: ter:Tery_3412 or lfs:HFV01_24045 or mlg:CWB41_11695 or aba:Acid345_2395 or bof:FQV39_14950 or arp:NIES39_E02730 or mmic:RN08_1798 or cap:CLDAP_05270 or apm:HIMB5_00008340 or teh:GKE56_07695 or puv:PUV_17270

17. Adenosine 3',5'-Phosphate 5'-Nucleotidohydrolase, Nucleus (rxn35432_c), EC 3.1.4.17, 3.1.4.53
   H2O + cAMP -> AMP + H+  (cytosol)
   Genes: halg:HUG10_17610 or mmil:sm9_0626 or fsy:FsymDg_3445 or nic:DSQ20_08145 or ccoh:SAMEA4530647_0482

18. Guanylate Cyclase, Nucleus (rxn35443_c), EC 4.6.1.1, 4.6.1.2
   GTP -> cGMP + PPi + H+  (cytosol)
   Genes: ter:Tery_3412 or lfs:HFV01_24045 or mlg:CWB41_11695 or aba:Acid345_2395 or bof:FQV39_14950 or arp:NIES39_E02730 or mmic:RN08_1798 or cap:CLDAP_05270 or apm:HIMB5_00008340 or teh:GKE56_07695 or puv:PUV_17270

19. Sulfate Adenylyltransferase (rxn33490_c), EC 2.7.7.4
   APS + PPi -> Sulfate + ATP  (cytosol)
   Genes: bsk:BCA52141_I1379 or fer:FNB15_04195 or dvn:HQ394_03370 or nio:NITINOP_1277 or rpe:RPE_1761 or pmob:HG718_01310

20. Adenylylsulfate Kinase (rxn27688_c), EC 2.7.1.25
   ATP + APS <-> 3-phosphoadenylylsulfate + ADP + H+  (cytosol)
   Genes: bsk:BCA52141_I1379 or fer:FNB15_04195 or dvn:HQ394_03370 or nio:NITINOP_1277 or rpe:RPE_1761 or pmob:HG718_01310

21. Deoxyguanosine:orthophosphate ribosyltransferase (rxn01446_c), EC 2.4.2.1, 2.4.2.4
   Guanine + deoxyribose-1-phosphate -> Phosphate + Deoxyguanosine  (cytosol)
   Genes: lmo:lmo1953 or lmo:lmo1856

22. 3.6.4.9-RXN (rxn38233_c), EC 3.6.1.15, 3.6.1.3, 3.6.1.5
   H2O + ATP -> ADP + Phosphate + H+  (cytosol)
   Genes: lmn:LM5578_2055 or aft:BBF96_01750 or gps:C427_1952 or cmq:B840_02390 or aaxa:NCTC10138_00241 or crn:CAR_c19150 or saf:SULAZ_1426 or mmet:MCMEM_1083

23. Adp-Ribose Pyrophosphatase (rxn28560_c), EC 3.6.1.-, 3.6.1.13, 3.6.1.21
   ADPribose + H2O -> AMP + 2 H+ + ribose-5-phosphate  (cytosol)
   Genes: lmo:lmo1965 or masy:DPH57_01655

24. Xmp:Pyrophosphate Phosphoribosyltransferase (rxn33365_c), EC 2.4.2.22, 2.4.2.8
   PRPP + XAN -> PPi + H+ + XMP  (cytosol)
   Genes: esg:EsVE80_15250 or lmo:lmo0219 or lmn:LM5578_2086

25. IMP dehydrogenase (rxn27944_c), EC 1.1.1.205
   IMP + H2O + NAD <-> XMP + NADH + H+  (cytosol)
   Genes: lmo:lmo0132 or halp:DOS48_04445 or lmo:lmo2758 or mif:Metin_1180

26. Gmp Synthetase (rxn27919_c), EC 6.3.4.1, 6.3.5.2
   ATP + NH3 + XMP -> PPi + AMP + 3 H+ + GMP  (cytosol)
   Genes: lmn:LM5578_1179 or lpp:lpp2859

27. 5'-AMP nucleotidase (rxn30908_c), EC 3.1.3.5
   H2O + GMP <-> Phosphate + Guanosine  (cytosol)
   Genes: pdh:B9T62_01610 or lmr:LMR479A_0138 or bih:BIP78_1623 or pbut:DTO10_09525

28. Guanylate Kinase (rxn32176_c), EC 2.7.4.8
   ATP + H+ + GMP <-> ADP + GDP  (cytosol)
   Genes: lmn:LM5578_2029

29. GMP synthase (rxn38134_c), EC 6.3.5.2
   H2O + ATP + L-Glutamine + XMP -> PPi + AMP + L-Glutamate + 3 H+ + GMP  (cytosol)
   Genes: lmn:LM5578_1179 or lpp:lpp2859

30. Xanthosine 5'-Phosphate Phosphohydrolase (rxn33762_c), EC 3.1.3.5
   H2O + XMP -> Phosphate + Xanthosine  (cytosol)
   Genes: pdh:B9T62_01610 or lmr:LMR479A_0138 or bih:BIP78_1623 or pbut:DTO10_09525

31. Diphosphate 5-Phospho-Alpha-D-Ribosyltransferase (rxn32386_c), EC 2.4.2.22, 2.4.2.7, 2.4.2.8
   PRPP + Guanine -> PPi + H+ + GMP  (cytosol)
   Genes: esg:EsVE80_15250 or syf:Synpcc7942_2454 or lmo:lmo0219 or lmo:lmo1524 or lmn:LM5578_2086

32. 5'-Nucleotidase (rxn31973_c), EC 3.1.3.5
   H2O + AMP -> Phosphate + Adenosine  (cytosol)
   Genes: pdh:B9T62_01610 or lmr:LMR479A_0138 or bih:BIP78_1623 or pbut:DTO10_09525

33. Purine Nucleoside Phosphorylase (rxn30188_c), EC 2.4.2.1
   Adenosine + Phosphate <-> Adenine + Ribose 1-phosphate  (cytosol)
   Genes: lmo:lmo1953 or lmo:lmo1856

34. Deoxyadenosine:orthophosphate ribosyltransferase (rxn01859_c), EC 2.4.2.1
   Adenine + deoxyribose-1-phosphate -> Phosphate + Deoxyadenosine  (cytosol)
   Genes: lmo:lmo1953 or lmo:lmo1856

35. ATP:deoxyadenosine 5'-phosphotransferase (rxn01508_c), EC 2.7.1.76
   ATP + Deoxyadenosine <-> ADP + H+ + dAMP  (cytosol)
   Genes: ldl:LBU_1779

36. 2'-Deoxyadenosine 5'-monophosphate phosphohydrolase (rxn33474_c), EC 3.1.3.5
   dAMP + H2O -> Deoxyadenosine + Phosphate  (cytosol)
   Genes: prq:CYG50_02685 or pdh:B9T62_01610 or lmr:LMR479A_0138 or bih:BIP78_1623 or pbut:DTO10_09525

37. ADENPRIBOSYLTRAN-RXN (rxn38024_c), EC 2.4.2.7, 2.4.2.8
   PRPP + Adenine -> PPi + AMP + H+  (cytosol)
   Genes: syf:Synpcc7942_2454 or lmo:lmo1524

38. Adenine aminohydrolase (rxn00926_c), EC 3.5.4.2
   H2O + H+ + Adenine <-> NH3 + HYXN  (cytosol)
   Genes: lmn:LM5578_1942

39. Inosine:Phosphate Alpha-D-Ribosyltransferase (rxn01358_c), EC 2.4.2.1, 2.4.2.15
   HYXN + Ribose 1-phosphate -> Inosine + Phosphate  (cytosol)
   Genes: lmo:lmo1953 or lmo:lmo1856

40. 5'-AMP nucleotidase (rxn30907_c), EC 3.1.3.5, 3.1.3.99
   H2O + IMP <-> Phosphate + Inosine  (cytosol)
   Genes: pdh:B9T62_01610 or lmr:LMR479A_0138 or bih:BIP78_1623 or pbut:DTO10_09525

41. Deoxyinosine:orthophosphate ribosyltransferase (rxn01985_c), EC 2.4.2.1, 2.4.2.4
   HYXN + deoxyribose-1-phosphate -> Deoxyinosine + Phosphate  (cytosol)
   Genes: lmo:lmo1953 or lmo:lmo1856

42. Hypoxanthine Phosphoribosyltransferase (rxn32969_c), EC 2.4.2.8
   PRPP + HYXN -> PPi + H+ + IMP  (cytosol)
   Genes: lmo:lmo0219

43. ADENYLOSUCCINATE-SYNTHASE-RXN (rxn27686_c), EC 6.3.4.4
   GTP + L-Aspartate + IMP -> Adenylosuccinate + Phosphate + GDP + 2 H+  (cytosol)
   Genes: lmo:lmo0055

44. 6-N-(1,2-dicarboxyethyl)AMP AMP-lyase (rxn27708_c), EC 4.3.2.2
   Adenylosuccinate <-> AMP + Fumarate  (cytosol)
   Genes: lmn:LM5578_1973

45. 6-N-(1,2-Dicarboxyethyl)Amp Amp-Lyase (rxn35698_c), EC 4.3.2.2
   SAICAR <-> Fumarate + AICAR  (cytosol)
   Genes: lmn:LM5578_1973

46. 10-Formyltetrahydrofolate:5'-phosphoribosyl-5-amino-4- (rxn27692_c), EC 2.1.2.3
   10-Formyltetrahydrofolate + AICAR <-> FAICAR + Tetrahydrofolate  (cytosol)
   Genes: lmo:lmo1765

47. Phosphoribosylglycinamide Formyltransferase (rxn32750_c), EC 2.1.2.2
   10-Formyltetrahydrofolate + GAR <-> H+ + Tetrahydrofolate + N-Formyl-GAR  (cytosol)
   Genes: lmo:lmo1766

48. Phosphoribosylformylglycinamidine Synthase (rxn32174_c), EC 6.3.5.3
   N-Formyl-GAR + H2O + ATP + L-Glutamine -> 5'-Phosphoribosylformylglycinamidine + ADP + Phosphate + L-Glutamate + H+  (cytosol)
   Genes: hco:LOKO_01542 or tnr:Thena_1233 or taci:TDSAC_1210

49. Phosphoribosylformylglycinamidine Cyclo-Ligase (rxn32851_c), EC 6.3.3.1
   ATP + 5'-Phosphoribosylformylglycinamidine <-> ADP + Phosphate + H+ + AIR  (cytosol)
   Genes: lmn:LM5578_1967 or clt:CM240_2724 or ruk:A4V00_16220

50. 5-Amino-1-(5-Phospho-D-Ribosyl)Imidazole:Carbon-Dioxide Ligase (Adp-Forming) (rxn05114_c), EC 6.3.4.18
   AIR + ATP + H2CO3 -> 5-phosphoribosyl-5-carboxyaminoimidazole + ADP + Phosphate + 2 H+  (cytosol)
   Genes: lmo:lmo1774

51. IMP 1,2-hydrolase (decyclizing) (rxn30710_c), EC 2.1.2.3, 3.5.4.10
   FAICAR -> H2O + IMP  (cytosol)
   Genes: lmo:lmo1765

52. Xanthosine:Orthophosphate Ribosyltransferase (rxn33382_c), EC 2.4.2.-, 2.4.2.1
   XAN + Ribose 1-phosphate -> Xanthosine + Phosphate  (cytosol)
   Genes: lmo:lmo1953 or lmo:lmo1856

53. Purine Nucleoside Phosphorylase (rxn30189_c), EC 2.4.2.1, 2.4.2.15
   Guanine + Ribose 1-phosphate -> Guanosine + Phosphate  (cytosol)
   Genes: lmo:lmo1953 or lmo:lmo1856

54. Bis(5'-Adenosyl)-Triphosphatase (rxn35437_c), EC 3.6.1.29
   ApppA + H2O -> ADP + AMP + H+  (cytosol)
   Genes: kdi:Krodi_0287

55. 1-(5'-Phosphoribosyl)-5-Amino-4-Imidazolecarboxamide:Pyrophosphate Phosphoribosyltransferase (rxn03039_c), EC 2.4.2.7
   5-Amino-4-imidazolecarboxyamide + PRPP -> AICAR + PPi + H+  (cytosol)
   Genes: syf:Synpcc7942_2454 or lmo:lmo1524

56. Phosphoribosylaminoimidazole-Succinocarboxamide Synthetase (rxn37546_c), EC 6.3.2.6
   5'-Phosphoribosyl-4-carboxy-5-aminoimidazole + ATP + L-Aspartate -> SAICAR + ADP + Phosphate + 2 H+  (cytosol)
   Genes: lmn:LM5578_1972

57. XTP pyrophosphohydrolase (rxn01962_c), EC 3.6.1.-, 3.6.1.19, 3.6.1.66
   XTP + H2O -> PPi + 2 H+ + XMP  (cytosol)
   Genes: gct:GC56T3_0826 or lmn:LM5578_1312 or ntr:B0W44_04475

58. GTP diphosphohydrolase (diphosphate-forming) (rxn33568_c), EC 3.6.1.19, 3.6.1.8
   H2O + GTP -> PPi + 2 H+ + GMP  (cytosol)
   Genes: gct:GC56T3_0826 or lmn:LM5578_1312 or ntr:B0W44_04475

59. APS:ATP adenylyltransferase (rxn35431_c), EC 2.7.7.53
   ATP + APS -> Sulfate + H+ + AppppA  (cytosol)
   Genes: mmal:CKJ54_13250

60. Bis(5'-Nucleosyl)-Tetraphosphatase (Symmetrical) (rxn35438_c), EC 3.6.1.41
   AppppA + H2O <-> 2 ADP  (cytosol)
   Genes: asw:CVS48_18750

61. ADP:ATP adenylyltransferase (rxn35428_c), EC 2.7.7.53
   ATP + ADP -> Phosphate + H+ + AppppA  (cytosol)
   Genes: mmal:CKJ54_13250

62. 5-carboxyamino-1-(5-phospho-D-ribosyl)imidazole carboxymutase (rxn05115_c), EC 5.4.99.18
   5'-Phosphoribosyl-4-carboxy-5-aminoimidazole -> H+ + 5-phosphoribosyl-5-carboxyaminoimidazole  (cytosol)
   Genes: lmo:lmo1775

63. Glutamine Ribosylpyrophosphate 5-Phosphate Amidotransferase (rxn28100_c), EC 2.4.2.14
   H2O + L-Glutamine + PRPP -> PPi + L-Glutamate + H+ + 5-Phosphoribosylamine  (cytosol)
   Genes: lmn:LM5578_1968

64. Phosphoribosylglycinamide Synthetase (rxn27916_c), EC 6.3.4.13
   5-Phosphoribosylamine + ATP + Glycine -> GAR + ADP + Phosphate + H+  (cytosol)
   Genes: lmn:LM5578_1964

65. Allantoate deiminase (rxn33359_c), EC 3.5.3.9
   Allantoate + H2O + 2 H+ <-> Ureidoglycine + CO2 + NH3  (cytosol)
   Genes: lmo:lmo0537

66. ATP:carbamate phosphotransferase (rxn37674_c), EC 2.7.2.2
   ADP + 2 H+ + Carbamoylphosphate -> ATP + CO2 + NH3  (cytosol)
   Genes: lmo:lmo0039

67. Adenylokinase (rxn27685_c), EC 2.7.4.3
   ATP + AMP + H+ <-> 2 ADP  (cytosol)
   Genes: lmo:lmo2611

68. ATP:IDP phosphotransferase (rxn33573_c), EC 2.7.4.6
   ATP + IDP <-> ADP + ITP  (cytosol)
   Genes: lmo:lmo1929

69. Inosine 5'-triphosphate pyrophosphohydrolase (rxn32148_c), EC 3.6.1.-, 3.6.1.19, 3.6.1.8
   H2O + ITP -> PPi + 2 H+ + IMP  (cytosol)
   Genes: gct:GC56T3_0826 or lmn:LM5578_1312 or ntr:B0W44_04475

70. ATP:ADP phosphatransferase (rxn14393_c)
   ->
   Genes: lmo:lmo1929 Closed in the default model.

71. Gdp Phosphotransferase (rxn33024_c), EC 2.7.4.6
   ATP + GDP <-> ADP + GTP  (cytosol)
   Genes: lmo:lmo1929

72. Atp:Didp Phosphotransferase (rxn02517_c), EC 2.7.4.6
   dIDP + ATP <-> dITP + ADP  (cytosol)
   Genes: lmo:lmo1929

73. 2'-Deoxyinosine-5'-triphosphate pyrophosphohydrolase (rxn02518_c), EC 3.6.1.-, 3.6.1.19
   dITP + H2O -> dIMP + PPi + 2 H+  (cytosol)
   Genes: gct:GC56T3_0826 or lmn:LM5578_1312 or ntr:B0W44_04475

74. Urate,Nadh:Oxygen Oxidoreductase (5-Hydroxyisourate Forming) (rxn16356_c), EC 1.14.13.113
   Urate + NADH + O2 + H+ -> 5-Hydroxyisourate + H2O + NAD  (cytosol)
   Genes: kgy:EHF36_08190